# Arginine and proline metabolism - Buchnera aphidicola LL01 (Acyrthosiphon pisum)
KEGG pathway bua00330
Organism: Buchnera aphidicola LL01 (Acyrthosiphon pisum) (Prokaryotes > Bacteria > Enterobacteria > Buchnera)
Genes are placed on KEGG's reference pathway by orthology. The organism may not use every step.
Class: Metabolism > Amino acid metabolism

Polyamine biosynthesis, arginine => agmatine => putrescine => spermidine (module M00133, partly present)
Step 1: L-Arginine => Agmatine. Reaction R00566. No gene is listed for this step.
Step 2: Agmatine => Putrescine. Reaction R01157. No gene is listed for this step.
Step 3: New starting compound: S-Adenosyl-L-methionine => S-Adenosylmethioninamine. S-Adenosyl-L-methionine + H+ <=> S-Adenosylmethioninamine + CO2 (R00178, EC 4.1.1.50). Catalysed by S-adenosylmethionine decarboxylase: CWO_01065.
Step 4: S-Adenosylmethioninamine + Putrescine => Spermidine. S-Adenosylmethioninamine + Putrescine <=> 5'-Methylthioadenosine + Spermidine (R01920, EC 2.5.1.16). Catalysed by spermidine synthase: CWO_01070.
